Exchange and demand reactions in Lactobacillus apis
Subsystem of Lactobacillus apis strain LMG 26964 (Tjmoutinho/Lactobacillus), a genome-scale metabolic model of Lactobacillus apis. It holds 95 reactions.

Boundary reactions, extracellular, both ways: L-methionine R-oxide; Pb; Glycine; H+; L-alanylglycine; ala-L-Thr-L; ala-L-glu-L; Salicin; Cd2+; GLUM; D-Fructose; Glycerol-3-phosphate; H2O; Cu2+; D-Mannitol; Cys-Gly; Maltose; Nicotinamide ribonucleotide; Glycerol; Gly-Met; Phosphate; L-Methionine; Choline sulfate; Zn2+; Choline; ala-L-asp-L; Sucrose; Dulcose; Gly-Phe; D-Serine; L-Serine; D-Methionine; N-Acetyl-D-glucosamine; Butyro-betaine; Gly-Cys; Ursin; XAN; Gly-Gln; Riboflavin; Sorbitol; D-Alanine; Mg; L-Malate; Na+; D-Mannose; BET; Gly-Tyr; fe3; Co2+; ARSENOBETAINE; L-Methionine S-oxide; 2-Oxoglutarate; Hg2+; Ala-Leu; gly-asp-L; D-Glucose; TRHL; HYXN; crotonobetaine; gly-pro-L; Gly-Leu; O2; gly-glu-L; Ala-Gln; met-L-ala-L; gly-asn-L; K+; Ala-His; Thiamin; CELB; CO2; Mn2+; Heme; Putrescine; Cl-; Cytidine; Thymidine; ocdca; meso-2,6-Diaminopimelate; Guanosine; Folate; Ca2+; Uridine; L-Tryptophan; L-Arginine; L-Isoleucine; L-Valine; Spermidine; Menaquinone 7; CoA; Sulfate; dGTP; L-Lysine; Deoxyadenosine.

Boundary reactions, cytosol, both ways: Biomass.